2702.424 (emmamglass/bacterialvaginosis_interactions): genome-scale metabolic model of Gardnerella vaginalis
File 2702.424.sbml in the GitHub repository emmamglass/bacterialvaginosis_interactions.

The model has 770 reactions, 820 metabolites and 366 genes. Metabolites by compartment: cytosol 705, extracellular 115.
The model file names no subsystems; reactions are grouped by the subsystem or pathway that their identifiers have in BiGG, VMH, KEGG or MetaCyc, so a group may be only a fragment of its pathway.

Subsystems (reactions, genes):
- Exchange and demand reactions: 116, 0
- Reactions with no subsystem: 93, 39
- Transport: 63, 0
- Purine metabolism: 61, 56
- Pyrimidine metabolism: 34, 35
- Fatty acid biosynthesis: 33, 5
- Cysteine and methionine metabolism: 17, 15
- Glycolysis / Gluconeogenesis: 17, 20
- Phenylalanine, tyrosine and tryptophan biosynthesis: 14, 13
- One carbon pool by folate: 14, 9
- Pentose phosphate pathway: 13, 17
- Amino sugar and nucleotide sugar metabolism: 12, 12
- Starch and sucrose metabolism: 12, 14
- Arginine and proline metabolism: 12, 10
- Nicotinate and nicotinamide metabolism: 12, 11
- Glycine, serine and threonine metabolism: 11, 11
- Alanine, aspartate and glutamate metabolism: 11, 15
- Porphyrin and chlorophyll metabolism: 11, 11
- Pantothenate and CoA biosynthesis: 10, 6
- Terpenoid backbone biosynthesis: 9, 6
- Phenylalanine metabolism: 8, 9
- Peptidoglycan biosynthesis: 8, 7
- Glycerophospholipid metabolism: 7, 6
- Thiamine metabolism: 7, 5
- Drug metabolism - other enzymes: 6, 5
- Glutathione metabolism: 6, 3
- Sphingolipid metabolism: 6, 4
- Glycerolipid metabolism: 5, 7
- Fructose and mannose metabolism: 5, 5
- Lysine biosynthesis: 4, 8
- Tyrosine metabolism: 4, 4
- Pyruvate metabolism: 4, 4
- Propanoate metabolism: 4, 4
- Galactose metabolism: 4, 7
- Folate biosynthesis: 4, 3
- Valine, leucine and isoleucine degradation: 4, 3
- Selenocompound metabolism: 4, 11
- Riboflavin metabolism: 4, 3
- Taurine and hypotaurine metabolism: 4, 3
- D-Glutamine and D-glutamate metabolism: 3, 3
- Streptomycin biosynthesis: 3, 3
- Glyoxylate and dicarboxylate metabolism: 3, 3
- Aminobenzoate degradation: 3, 3
- Vitamin B6 metabolism: 3, 2
- Methane metabolism: 3, 3
- Carbon fixation in photosynthetic organisms: 3, 4
- Citrate cycle (TCA cycle): 3, 4
- Valine, leucine and isoleucine biosynthesis: 3, 3
- Cyanoamino acid metabolism: 3, 2
- Ubiquinone and other terpenoid-quinone biosynthesis: 2, 3
- Inositol phosphate metabolism: 2, 1
- Naphthalene degradation: 2, 1
- Fatty Acid Degradation: 2, 2
- Butanoate metabolism: 2, 2
- Biotin metabolism: 2, 2
- Pentose and glucuronate interconversions: 2, 2
- D-Alanine metabolism: 2, 4
- Aminoacyl-tRNA biosynthesis: 2, 5
- molybdenum cofactor biosynthesis: 2, 3
- Carotenoid biosynthesis: 2, 0
- archaetidylserine and archaetidylethanolamine biosynthesis: 2, 0
- beta-Alanine metabolism: 2, 0
- pyoverdine I biosynthesis: 2, 0
- hypotaurine degradation: 2, 0
- Chloroalkane and chloroalkene degradation: 1, 1
- Nitrogen metabolism: 1, 3
- glycerol degradation V: 1, 1
- Styrene degradation: 1, 2
- Tryptophan metabolism: 1, 2
- Glycosphingolipid biosynthesis - ganglio series: 1, 2
- Limonene and pinene degradation: 1, 1
- Caprolactam degradation: 1, 1
- Biosynthesis of ansamycins: 1, 2
- Ascorbate and aldarate metabolism: 1, 4
- superpathway of seleno-compound metabolism: 1, 2
- Chlorocyclohexane and chlorobenzene degradation: 1, 1
- cyanate degradation: 1, 1
- lactose degradation II: 1, 2
- Sulfur metabolism: 1, 1
- enterobacterial common antigen biosynthesis: 1, 1
- Synthesis and degradation of ketone bodies: 1, 1
- Steroid hormone biosynthesis: 1, 1
- Histidine metabolism: 1, 1
- Benzoate degradation: 1, 1
- Butirosin and neomycin biosynthesis: 1, 1
- Fatty acid elongation: 1, 1
- Phenylpropanoid biosynthesis: 1, 1
- pyridoxal 5'-phosphate biosynthesis II: 1, 0
- indole-3-acetate degradation: 1, 0
- fructoselysine and psicoselysine degradation: 1, 0
- cellulose degradation I (cellulosome): 1, 0
- phosphopantothenate biosynthesis III (archaebacteria): 1, 0
- poly(ribitol phosphate) wall teichoic acid biosynthesis I (B. subtilis): 1, 0
- superpathway of ergosterol biosynthesis I: 1, 0
- L-methionine biosynthesis IV (archaea): 1, 0
- assimilatory sulfate reduction II: 1, 0
- superpathway of phospholipid biosynthesis I (bacteria): 1, 0
- L-proline biosynthesis II (from arginine): 1, 0
- iron reduction and absorption: 1, 0
- nitrogen fixation I (ferredoxin): 1, 0
- hydrogen production I: 1, 0

Biomass reaction Biomass Reaction: 0.4 Protein biosynthesis + 0.15 RNA transcription + 0.05 DNA replication + 0.05 Lipid + 0.2 Cell Wall polymer + 0.2 Cofactor Pool + 20 H2O + 20 ATP => Biomass + 20 ADP + 20 Phosphate